model_updatedBiggDatabase (BioSystemsUM/bit-analysis): Exchange and demand reactions
Organism: an organism or community that the file does not name
266 reactions.

Boundary reactions, extracellular space, both ways: mg2 e Magnesium; mn2 e Manganese; phe L e L-Phenylalanine; sel e Selenate; zn2 e Zinc; so4 e Sulfate; cl e Chloride; slnt e Selenite; pi e Phosphate; cobalt2 e Co2+; nh3 e Ammonia; mobd e Molybdate; tungs e Tungstate; nh4 e Ammonium; meoh e Methanol; cu2 e Copper; ca2 e Calcium; glc D e D-Glucose; na1 e Sodium; k e Potassium; 4abz e 4-Aminobenzoate; lipoate e Lipoate.
Boundary reactions, extracellular space, closed by default: gam e D-Glucosamine; hxan e Hypoxanthine; met L e L-Methionine; cys L e L-Cysteine; man e D-Mannose; dopa e Dopamine; gly e Glycine; spmd e Spermidine; ade e Adenine; nac e Nicotinate; adn e Adenosine; ins e Inosine; acnam e N-Acetylneuraminate; thm e Thiamin; ascb L e L-Ascorbate; pydxn e Pyridoxine; orot_e_Orotate C5H3N2O4; arg L e L-Arginine; ala L e L-Alanine; ptrc e Putrescine; pydx e Pyridoxal; uri e Uridine; etha e Ethanolamine; gal e D-Galactose; glyc e Glycerol; ncam e Nicotinamide; pydam e Pyridoxamine.
Boundary reactions, extracellular space, leaves the system: tartr D e D-tartrate; 2ameph e 2-Aminoethylphosphonate; aso3 e Arsenite; tcb e Tricarballylate; feroxGfe e Ferrioxamine-G-fe; mso3 e Methanesulfonate; csn e Cytosine; glcn e D-Gluconate; 4abut e 4-Aminobutanoate; 23dappa e 2,3-diaminopropionate; dgsn e Deoxyguanosine; fe3dcit e Fe(III)dicitrate; dad 2 e Deoxyadenosine; 12ppd S e (S)-Propane-1,2-diol; agm e Agmatine; progly e L-Prolinylglycine; ura e Uracil; 2ddglcn e 2-Dehydro-3-deoxy-D-gluconate; sulfac e Sulfoacetate; metsox R L e L-methionine-R-sulfoxide; glyald e D-Glyceraldehyde; ethso3 e Ethanesulfonate; salchs4fe e Salmochelin-S4-Fe-III; salchs2 e Salmochelin-S2; glyc R e (R)-Glycerate; crn e L-Carnitine; bz e Benzoate; 34dhpac e 3,4-Dihydroxyphenylacetaldehyde; g3pg e Glycerophosphoglycerol; tma e Trimethylamine; feroxB e Ferrioxamine-B; rbt e Ribitol; cu e Cu+; LalaDgluMdap e L-alanine-D-glutamate-meso-2,6-diaminoheptanedioate; diact_e_Diacetyl C4H6O2; duri e Deoxyuridine; cit e Citrate; xtsn e Xanthosine; quin e Quinate; tyr L e L-Tyrosine; galt e Galactitol; pacald e Phenylacetaldehyde; so3 e Sulfite; glcr e D-Glucarate; pro L e L-Proline; salchsx e Salmochelin-SX; 4hthr e 4-Hydroxy-L-threonine; tet e Tetrathionate; acon C e Cis-Aconitate; mal L e L-Malate; abt D e D-Arabitol; acser e O-Acetyl-L-serine; succ e Succinate; idon L e L-Idonate; gln L e L-Glutamine; dha e Dihydroxyacetone; galctn L e L-Galactonate; btn e Biotin; cpgn e Coprogen; sbt D e D-Sorbitol; cbi e Cobinamide; fru e D-Fructose; cytd e Cytidine; cbl1 e Cob(I)alamin; enter e Enterochelin; val L e L-Valine; 15dap e 1,5-Diaminopentane; acac e Acetoacetate; ppt e Phosphonate; doxrbcn e Doxorubicin; colipa20Oag e O-antigen-x20-core-oligosaccharide-lipid-A; glu L e L-Glutamate; frmd e Formamide; tton e Trithionate; arbtn fe3 e Aerobactin; fe3hox e Fe(III)hydroxamate; xylu L e L-Xylulose; LalaLglu e L-alanine-L-glutamate; hom L e L-Homoserine; psclys e Psicoselysine; feroxEfe e Ferrioxamine-E-fe; cd2 e Cadmium; xan e Xanthine; ac e Acetate; all D e D-Allose; pppn e Phenylpropanoate; lac D e D-Lactate; cellb e Cellobiose; maltttr e Maltotetraose; dcyt e Deoxycytidine; orn e Ornithine; pser L e O-Phospho-L-serine; feroxG e Ferrioxamine-G; inost e Myo-Inositol; lys L e L-Lysine; malthx e Maltohexaose; alaala e D-Alanyl-D-alanine; tre e Trehalose; rib D e D-Ribose; ser L e L-Serine; acgal e N-Acetyl-D-galactosamine; mal D e D-Malate; novbcn e Novobiocin; udpglcur e UDP-D-glucuronate; rmn e L-Rhamnose; 5dglcn e 5-Dehydro-D-gluconate; trp L e L-Tryptophan; tym e Tyramine; icit e Isocitrate; cys D e D-Cysteine; lac L e L-Lactate; h2 e Hydrogen; frulys e Fructoselysine; peamn e Phenethylamine; leu L e L-Leucine; pyr e Pyruvate; g3pi e Sn-Glycero-3-phospho-1-inositol; g3ps e Glycerophosphoserine; pep e Phosphoenolpyruvate; 3hpp e 3-Hydroxypropanoate; fum e Fumarate; airs e Aminoimidazole-riboside; fruur e D-Fructuronate; feroxE e Ferrioxamine-E; asp L e L-Aspartate; rfamp e Rifampin; 3hpppn e 3-(3-hydroxy-phenyl)propionate; 13ppd e 1,3-Propanediol; btd_RR_e_ R R 2 3 Butanediol C4H10O2; colipaOA_e_Membrane LPS mixture; xyl D e D-Xylose; crn D e D-Carnitine; butso3 e Butanesulfonate; acald e Acetaldehyde; gsn e Guanosine; arab L e L-Arabinose; acmum e N-Acetylmuramate; adocbl e Adenosylcobalamin; salchs4 e Salmochelin-S4; fe e Iron; ala B e Beta-Alanine; mnl e D-Mannitol; tag D e D-Tagatose; 26dap M e Meso-2,6-Diaminoheptanedioate; manglyc e 2(alpha-D-Mannosyl)-D-glycerate; g3pc e Sn-Glycero-3-phosphocholine; feenter e Fe-enterobactin; gbbtn e Gamma-butyrobetaine; no3 e Nitrate; ppal e Propanal.
Boundary reactions, extracellular space, leaves the system: tartr L e L-tartrate; akg e 2-Oxoglutarate; asn L e L-Asparagine; indole e Indole; salchs2fe e Salmochelin-S2-Fe-III; 12ppd R e (R)-Propane-1,2-diol; udpg e UDPglucose; 3pg e 3-Phospho-D-glycerate; alltn e Allantoin; 5mtr e 5-Methylthio-D-ribose; acmana e N-Acetyl-D-mannosamine; LalaDgluMdapDala e L-alanine-D-glutamate-meso-2,6-diaminoheptanedioate-D-alanine; g3pe e Sn-Glycero-3-phosphoethanolamine; ile L e L-Isoleucine; feroxBfe e Ferrioxamine-B-fe; his L e L-Histidine; gua e Guanine; acgam e N-Acetyl-D-glucosamine; oaa e Oxaloacetate; mincyc e Minocycline; LalaDglu e L-alanine-D-glutamate; galur e D-Galacturonate; ser D e D-Serine; no2 e Nitrite; tyrp e Phosphotyrosine; uacgam e UDP-N-acetyl-D-glucosamine; din e Deoxyinosine; guln L e L-gulonate; thr L e L-Threonine; galctn D e D-Galactonate; fald e Formaldehyde; ala D e D-Alanine; etoh e Ethanol; met D e D-Methionine; maltpt e Maltopentaose; pnto R e (R)-Pantothenate; ttrcyc e Tetracycline; tsul e Thiosulfate; chtbs e N,N'-diacetylchitobiose; dxyl e 1-deoxy-D-xylulose; fecrm e Ferrichrome; cm e Chloramphenicol; udpgal e UDPgalactose; 4hoxpacd e 4-Hydroxyphenylacetaldehyde; 4hphac e 4-Hydroxyphenylacetate; 14glucan e 1,4-alpha-D-glucan; udpacgal e UDP-N-acetyl-D-galactosamine; remnant1 e Residual-atoms-of-reaction-DMBZIDSYN; for e Formate; ni2 e Nickel; ag e Silver; galct D e D-Galactarate; fuc L e L-Fucose; mmet e S-Methyl-L-methionine; skm e Shikimate; glcur e D-Glucuronate; lyx L e L-Lyxose.
Boundary reactions, cytosol, leaves the system: oxam c Oxamate; 5drib c 5'-deoxyribose; aacald c Aminoacetaldehyde; amob c S-Adenosyl-4-methylthio-2-oxobutanoate; 4crsol c P-Cresol; mththf c (2R,4S)-2-methyl-2,3,3,4-tetrahydroxytetrahydrofuran.
Boundary reactions, cytosol, both ways: thf c 5,6,7,8-Tetrahydrofolate; dna c DNA.
Boundary reactions, extracellular space, enters the system: a_D_glucose_e_A DASH D DASH glucose c; b_D_glucose_e_B DASH D DASH glucose c.